A KEGG organism pathway
Organism: Corynebacterium pseudotuberculosis 42/02-A (Prokaryotes > Bacteria > Actinomycetota > Corynebacterium)
Projected from a reference pathway through KEGG orthologs, so not all of it need apply to this organism.

[Interactions and regulation (reference wiring, genes placed by orthology)]
* Key: -> activation, -| inhibition, => induced expression, =| repressed expression, --- binding, -+- dissociation, ..> indirect effect, -/- lost interaction, ... state change.
* Orthophosphate is linked to senX3 (relation type not given)
* senX3 -> regX3 (phosphorylation)
* regX3 => pstS; senX3
* tcsS4 -> tcsR4 (phosphorylation)
* tcsR4 => pepD
* mtrB -> mtrA (phosphorylation)
* mtrA => dnaA
* glnD -> glnB

[Genes]
* mprA (Cp4202_0182): Response regulator mprA [K07657]
* senX3 (Cp4202_0256): Signal-transduction histidine kinase senX3 [K07768; EC 2.7.13.3]
* regX3 (Cp4202_0257): Sensory transduction protein regX3 [K07776]
* pstS (Cp4202_1703): Phosphate ABC transporter, phosphate-binding protein PstS [K02040]
* Cp4202_1087: Cytochrome oxidase assembly protein [K02259; EC 1.17.99.9]
* tcsS4 (Cp4202_0654): Two component system sensor kinase protein [K07653; EC 2.7.13.3]
* tcsR4 (Cp4202_0653): Two component system response regulator [K07669]
* pepD (Cp4202_0655): Serine protease [K08372; EC 3.4.21.-]
* mtrB (Cp4202_0511): Sensor histidine kinase mtrB [K07654; EC 2.7.13.3]
* mtrA (Cp4202_0510): DNA-binding response regulator mtrA [K07670]
* dnaA (Cp4202_0001): Chromosomal replication initiation protein [K02313]
* Cp4202_0974: Hypothetical protein [K14205; EC 2.3.2.3]
* citE (Cp4202_0644): Citrate lyase subunit beta [K01644; EC 4.1.3.34]
* dcuB (Cp4202_0971): Anaerobic C4-dicarboxylate transporter [K07792]
* gspE (Cp4202_0215): GSPII_E, type II/IV secretion system protein [K02283; EC 7.4.2.8]
* Cp4202_0216: Hypothetical protein [K12510]
* gspF (Cp4202_0217): Bacterial type II secretion system protein F domain protein [K12511]
* glnD (Cp4202_1316): PII uridylyl-transferase [K00990; EC 2.7.7.59]
* glnB (Cp4202_1317): Nitrogen regulatory protein P-II [K04751]
* glnA (Cp4202_1434): Glutamine synthetase 1 [K01915; EC 6.3.1.2]
* glnA2 (Cp4202_1473): Glutamine synthetase II [K01915; EC 6.3.1.2]
* dctA (Cp4202_1789): Aerobic C4-dicarboxylate transport protein [K11103]
* glxR (Cp4202_0203): CRP/FNR family transcriptional regulator [K10914]
* cydA (Cp4202_1692): Cytochrome d ubiquinol oxidase subunit 1 [K00425; EC 7.1.1.7]
* cydB (Cp4202_1693): Cytochrome d ubiquinol oxidase subunit 2 [K00426; EC 7.1.1.7]
* ptpA (Cp4202_1484): Low molecular weight protein-tyrosine-phosphatase [K25307; EC 3.1.3.48]

Name of this pathway: Two-component system - Corynebacterium pseudotuberculosis 42/02-A
KEGG pathway cos02020
Class: Environmental Information Processing > Signal transduction

Two-component signal transduction systems enable bacteria to sense, respond, and adapt to changes in their environment or in their intracellular state. Each two-component system consists of a sensor protein-histidine kinase (HK) and a response regulator (RR). In the prototypical two-component pathway, the sensor HK phosphorylates its own conserved His residue in response to a signal(s) in the environment. Subsequently, the phosphoryl group of HK is transferred onto a specific Asp residue on the RR. The activated RR can then effect changes in cellular physiology, often by regulating gene expression. Two-component pathways thus often enable cells to sense and respond to stimuli by inducing changes in transcription.
